KBase model GCF_001028645.1: Cofactor and Prosthetic Group Biosynthesis
Organism: Staphylococcus capitis subsp. capitis
4 reactions and 5 genes.
The model file names no subsystems; reactions are grouped by the subsystem or pathway that their identifiers have in BiGG, VMH, KEGG or MetaCyc, so a group may be only a fragment of its pathway.

1. Biotin synthase, EC 2.8.1.6
   S-Adenosyl-L-methionine + S + Dethiobiotin -> L-Methionine + H+ + BIOT + 5'-Deoxyadenosine  (cytosol)
   Genes: ayp1020_RS09565

2. thiazole phosphate synthesis
   ATP + L-Tyrosine + L-Cysteine + 1-deoxy-D-xylulose5-phosphate -> H2O + CO2 + PPi + AMP + L-Alanine + 2 H+ + 4-Methyl-5--2-phosphoethyl-thiazole + 4-Hydroxy-benzylalcohol  (cytosol)
   Genes: ayp1020_RS08180 and ayp1020_RS08185 and ayp1020_RS08175 and ayp1020_RS04485

3. 4-amino-2-methyl-5-phosphomethylpyrimidine synthetase
   H2O + NAD + AIR -> NADH + 2 Formate + 4 H+ + 4-Amino-5-phosphomethyl-2-methylpyrimidine  (cytosol)

4. S-adenosylmethione:2-demethylmenaquinone methyltransferase
   S-Adenosyl-L-methionine + 2-Demethylmenaquinone 8 -> S-Adenosyl-homocysteine + H+ + Menaquinone 8  (cytosol)

Genes: ayp1020_RS09565, ayp1020_RS08180, ayp1020_RS08185, ayp1020_RS08175, ayp1020_RS04485